ModelinRefCondition_4abz_c (bgoli/cbmpy-dev): Cofactor and Prosthetic Group Biosynthesis
Organism: an organism or community that the file does not name
67 reactions.
The model file names no subsystems; reactions are grouped by the subsystem or pathway that their identifiers have in BiGG, VMH, KEGG or MetaCyc, so a group may be only a fragment of its pathway.

- ATP + Thiamin -> ADP + H+ + Thiamin monophosphate in the cytosol. thiamine kinase (EC 2.7.1.89), no gene assigned.
- L-Glutamine + chorismate -> L-Glutamate + 4-amino-4-deoxychorismate in the cytosol. 4-amino-4-deoxychorismate synthase (EC 2.6.1.85), no gene assigned.
- 4-amino-4-deoxychorismate -> H+ + Pyruvate + 4-Aminobenzoate in the cytosol. 4-aminobenzoate synthase (EC 4.1.3.38), no gene assigned.
- H+ + Pyruvate + Glyceraldehyde 3-phosphate -> CO2 + 1-deoxy-D-xylulose 5-phosphate in the cytosol. 1-deoxy-D-xylulose 5-phosphate synthase (EC 2.2.1.7), no gene assigned.
- ATP + L-Cysteine + 1-deoxy-D-xylulose 5-phosphate + L-Tyrosine -> H+ + CO2 + H2O + Diphosphate + AMP + L-Alanine + 4-Hydroxy-benzyl alcohol + 4-Methyl-5-(2-phosphoethyl)-thiazole in the cytosol. thiazole phosphate synthesis, no gene assigned.
- H+ + 4-Methyl-5-(2-phosphoethyl)-thiazole + 2-Methyl-4-amino-5-hydroxymethylpyrimidine diphosphate -> Diphosphate + Thiamin monophosphate in the cytosol. thiamine-phosphate diphosphorylase (EC 2.5.1.3), no gene assigned.
- H+ + L-Alanine + Pimeloyl-CoA <-> CO2 + CoA + 8-Amino-7-oxononanoate in the cytosol. 8-amino-7-oxononanoate synthase (EC 2.3.1.47), no gene assigned.
- NAD+ + 1-deoxy-D-xylulose 5-phosphate + O-Phospho-4-hydroxy-L-threonine -> H+ + NADH + CO2 + 2 H2O + Phosphate + Pyridoxine 5'-phosphate in the cytosol. Pyridoxine 5'-phosphate synthase, no gene assigned.
- H+ + NADPH + 1-deoxy-D-xylulose 5-phosphate -> NADP+ + 2-C-methyl-D-erythritol 4-phosphate in the cytosol. 1-deoxy-D-xylulose reductoisomerase (EC 1.1.1.267), no gene assigned.
- H+ + CTP + 2-C-methyl-D-erythritol 4-phosphate -> Diphosphate + 4-(cytidine 5'-diphospho)-2-C-methyl-D-erythritol in the cytosol. 2-C-methyl-D-erythritol 4-phosphate cytidylyltransferase (EC 2.7.7.60), no gene assigned.
- ATP + 4-(cytidine 5'-diphospho)-2-C-methyl-D-erythritol -> ADP + H+ + 2-phospho-4-(cytidine 5'-diphospho)-2-C-methyl-D-erythritol in the cytosol. 4-(cytidine 5'-diphospho)-2-C-methyl-D-erythritol kinase (EC 2.7.1.148), no gene assigned.
- 2-phospho-4-(cytidine 5'-diphospho)-2-C-methyl-D-erythritol -> CMP + 2-C-methyl-D-erythritol 2,4-cyclodiphosphate in the cytosol. 2-C-methyl-D-erythritol 2,4-cyclodiphosphate synthase (EC 4.6.1.12), no gene assigned.
- ATP + L-Glutamate + tRNA (Glu) -> Diphosphate + AMP + L-Glutamyl-tRNA(Glu) in the cytosol. Glutamyl-tRNA synthetase (EC 6.1.1, 6.1.1.17, 6.1.1.24), no gene assigned.
- H+ + NADPH + L-Glutamyl-tRNA(Glu) -> NADP+ + L-Glutamate 1-semialdehyde + tRNA (Glu) in the cytosol. glutamyl-tRNA reductase (EC 1.2.1.70), no gene assigned.
- ATP + L-Glutamate + L-Cysteine -> ADP + H+ + Phosphate + gamma-L-Glutamyl-L-cysteine in the cytosol. gamma-glutamylcysteine synthetase (EC 6.3.2.2), no gene assigned.
- ATP + Glycine + gamma-L-Glutamyl-L-cysteine -> ADP + H+ + Phosphate + Reduced glutathione in the cytosol. glutathione synthetase (EC 6.3.2.3), no gene assigned.
- ATP + L-Glutamate + Dihydropteroate -> ADP + H+ + Phosphate + 7,8-Dihydrofolate in the cytosol. dihydrofolate synthase (EC 6.3.2.12, 6.3.2.17), no gene assigned.
- H+ + NADPH + 7,8-Dihydrofolate <-> NADP+ + 5,6,7,8-Tetrahydrofolate in the cytosol. dihydrofolate reductase (EC 1.5.1.3), no gene assigned.
- H+ + L-Aspartate -> CO2 + beta-Alanine in the cytosol. aspartate 1-decarboxylase (EC 4.1.1.11, 4.1.1.15), no gene assigned.
- ATP + beta-Alanine + (R)-Pantoate -> H+ + Diphosphate + AMP + (R)-Pantothenate in the cytosol. pantothenate synthase (EC 6.3.2.1), no gene assigned.
- ATP + (R)-Pantothenate -> ADP + H+ + D-4'-Phosphopantothenate in the cytosol. pantothenate kinase (EC 2.7.1.33), no gene assigned.
- ATP + Dephospho-CoA -> ADP + H+ + CoA in the cytosol. dephospho-CoA kinase (EC 2.7.1.24), no gene assigned.
- chorismate <-> Isochorismate in the cytosol. isochorismate synthase (EC 5.4.4.2), no gene assigned.
- Isochorismate + Succinate semialdehyde-thiamin diphosphate anion -> Pyruvate + Thiamine diphosphate + 2-Succinyl-6-hydroxy-2,4-cyclohexadiene-1-carboxylate in the cytosol. 2-succinyl-6-hydroxy-2,4-cyclohexadiene 1-carboxylate synthase, no gene assigned.
- 2-Succinyl-6-hydroxy-2,4-cyclohexadiene-1-carboxylate -> H2O + o-Succinylbenzoate in the cytosol. O-succinylbenzoate-CoA synthase (EC 4.2.1.113), no gene assigned.
- ATP + CoA + o-Succinylbenzoate -> Diphosphate + AMP + O-Succinylbenzoyl-CoA in the cytosol. o-succinylbenzoate-CoA ligase (EC 6.2.1.26), no gene assigned.
- O-Succinylbenzoyl-CoA -> CoA + 1,4-Dihydroxy-2-naphthoate in the cytosol. naphthoate synthase (EC 4.1.3.36), no gene assigned.
- H+ + 2-Oxoglutarate + Thiamine diphosphate -> CO2 + Succinate semialdehyde-thiamin diphosphate anion in the cytosol. 2-oxoglutarate decarboxylase (EC 4.1.1.71), no gene assigned.
- ATP + H+ + NMN -> NAD+ + Diphosphate in the cytosol. nicotinamide-nucleotide adenylyltransferase (EC 2.7.7.1, 2.7.7.18), no gene assigned.
- S-Adenosyl-L-methionine + Dethiobiotin + Sulfur -> H+ + Biotin + 5'-Deoxyadenosine + L-Methionine in the cytosol. Biotin synthase (EC 2.8.1.6), no gene assigned.
- Isopentenyl diphosphate <-> Dimethylallyl diphosphate in the cytosol. isopentenyl-diphosphate D-isomerase (EC 5.3.3.2), no gene assigned.
- Dimethylallyl diphosphate + Isopentenyl diphosphate -> Diphosphate + Geranyl diphosphate in the cytosol. dimethylallyltranstransferase (EC 2.5.1.1), no gene assigned.
- Isopentenyl diphosphate + Geranyl diphosphate -> Diphosphate + Farnesyl diphosphate in the cytosol. geranyltranstransferase (EC 2.5.1.10), no gene assigned.
- H2O + Protoheme + Farnesyl diphosphate -> Diphosphate + Heme O in the cytosol. Heme O synthase (EC 2.5.1.-), no gene assigned.
- H2O + Heme O -> 4 H+ + Heme A in the cytosol. Heme A synthase (EC 1.3), no gene assigned.
- H+ + Adenosyl cobinamide phosphate + GTP -> Adenosine-GDP-cobinamide + Diphosphate in the cytosol. Adenosyl cobinamide phosphate guanyltransferase (EC 2.7.7.62), no gene assigned.
- Adenosine-GDP-cobinamide + N1-(alpha-D-ribosyl)-5,6-dimethylbenzimidazole -> H+ + Adenosylcobalamin + GMP in the cytosol. Adenosylcobalamin 5'-phosphate synthase (EC 2.7.8.26), no gene assigned.
- NAD+ + H2O -> H+ + ADPribose + Nicotinamide in the cytosol. NAD nucleosidase (EC 3.2.2.5, 3.2.2.6, 3.5.1.-), no gene assigned.
- O2 + L-Aspartate -> H+ + Hydrogen peroxide + Iminoaspartate in the cytosol. L-aspartate oxidase (EC 1.4.3.16), no gene assigned.
- Iminoaspartate + Dihydroxyacetone phosphate -> 2 H2O + Phosphate + Quinolinate in the cytosol. quinolinate synthase (EC 2.5.1.72), no gene assigned.
- 2 H+ + 5-Phospho-alpha-D-ribose 1-diphosphate + Quinolinate -> CO2 + Diphosphate + Nicotinate D-ribonucleotide in the cytosol. nicotinate-nucleotide diphosphorylase (carboxylating) (EC 2.4.2.19), no gene assigned.
- H+ + NADPH + 5-Amino-6-(5'-phosphoribosylamino)uracil -> NADP+ + 5-Amino-6-(5'-phosphoribitylamino)uracil in the cytosol. 5-amino-6-(5-phosphoribosylamino)uracil reductase (EC 1.1.1.193), no gene assigned.
- H2O + 5-Amino-6-(5'-phosphoribitylamino)uracil -> Phosphate + 4-(1-D-Ribitylamino)-5-aminouracil in the cytosol. pyrimidine phosphatase (EC 3.1.3.-, 3.1.3.104), no gene assigned.
- 3,4-dihydroxy-2-butanone 4-phosphate + 4-(1-D-Ribitylamino)-5-aminouracil -> 2 H2O + Phosphate + 6,7-Dimethyl-8-(1-D-ribityl)lumazine in the cytosol. riboflavin synthase (EC 2.5.1.78, 2.5.1.9), no gene assigned.
- 2 6,7-Dimethyl-8-(1-D-ribityl)lumazine -> Riboflavin + 4-(1-D-Ribitylamino)-5-aminouracil in the cytosol. riboflavin synthase(b) (EC 2.5.1.9), no gene assigned.
- ATP + Riboflavin -> ADP + H+ + FMN in the cytosol. riboflavin kinase (EC 2.7.1.26), no gene assigned.
- ATP + H+ + FMN -> Diphosphate + FAD in the cytosol. FMN adenylyltransferase (EC 2.7.7.2), no gene assigned.
- D-Ribulose 5-phosphate -> H+ + 3,4-dihydroxy-2-butanone 4-phosphate + Formate in the cytosol. 3,4-Dihydroxy-2-butanone-4-phosphate synthase (EC 4.1.99.12), no gene assigned.
- H+ + N-((R)-4-Phosphopantothenoyl)-L-cysteine -> CO2 + Pantetheine 4'-phosphate in the cytosol. phosphopantothenoylcysteine decarboxylase (EC 4.1.1.36), no gene assigned.
- H2O + 3-Methyl-2-oxobutanoate + 5,10-Methylenetetrahydrofolate -> 5,6,7,8-Tetrahydrofolate + 2-Dehydropantoate in the cytosol. 3-methyl-2-oxobutanoate hydroxymethyltransferase (EC 2.1.2.11), no gene assigned.
- H+ + NADPH + 2-Dehydropantoate -> NADP+ + (R)-Pantoate in the cytosol. 2-dehydropantoate 2-reductase (EC 1.1.1.169), no gene assigned.
- 2 5-Amino-4-oxopentanoate -> H+ + 2 H2O + Porphobilinogen in the cytosol. porphobilinogen synthase (EC 4.2.1.24), no gene assigned.
- H2O + 4 Porphobilinogen -> 4 Ammonium + Hydroxymethylbilane in the cytosol. hydroxymethylbilane synthase (EC 2.5.1.61, 4.3.1.8), no gene assigned.
- Hydroxymethylbilane -> H2O + Uroporphyrinogen III in the cytosol. uroporphyrinogen-III synthase (EC 4.2.1.75), no gene assigned.
- 2 S-Adenosyl-L-methionine + Uroporphyrinogen III -> H+ + 2 S-Adenosyl-L-homocysteine + dihydrosirohydrochlorin in the cytosol. uroporphyrinogen methyltransferase (EC 2.1.1.107), no gene assigned.
- 4 H+ + Uroporphyrinogen III -> 4 CO2 + Coproporphyrinogen III in the cytosol. uroporphyrinogen decarboxylase (uroporphyrinogen III) (EC 4.1.1.37), no gene assigned.
- 2 H+ + O2 + Coproporphyrinogen III -> 2 CO2 + 2 H2O + Protoporphyrinogen IX in the cytosol. coproporphyrinogen oxidase (O2 required) (EC 1.3.3.3), no gene assigned.
- 1.5 O2 + Protoporphyrinogen IX -> 3 H2O + Protoporphyrin in the cytosol. protoporphyrinogen oxidase (aerobic) (EC 1.3.3.4), no gene assigned.
- Fe2+ + Protoporphyrin -> 2 H+ + Protoheme in the cytosol. Ferrochelatase (EC 4.99.1.1), no gene assigned.
- 2 S-Adenosyl-L-methionine + Coproporphyrinogen III -> 2 CO2 + 2 5'-Deoxyadenosine + 2 L-Methionine + Protoporphyrinogen IX in the cytosol. Oxygen Independent coproporphyrinogen-III oxidase (EC 1.3.98.3, 1.3.99.22), no gene assigned.
- O2 + H2O + Pyridoxamine 5'-phosphate -> Ammonium + Hydrogen peroxide + Pyridoxal 5'-phosphate in the cytosol. pyridoxamine 5'-phosphate oxidase (EC 1.4.3.5), no gene assigned.
- H+ + 3-Octaprenyl-4-hydroxybenzoate -> CO2 + 2-Octaprenylphenol in the cytosol. Octaprenyl-hydroxybenzoate decarboxylase (EC 4.1.1.98), no gene assigned.
- ATP + NAD+ -> ADP + H+ + NADP+ in the cytosol. NAD kinase (EC 2.7.1.23), no gene assigned.
- 4 ATP + 4 H2O + Adenosyl cobyrinate diamide + 4 L-Glutamine -> 4 ADP + 4 H+ + 4 Phosphate + 4 L-Glutamate + Adenosyl cobyrinate hexaamide, Adenosylcobyric acid in the cytosol. adenosylcobyric acid synthase (glutamine-hydrolysing) (EC 6.3.5.10), no gene assigned.
- H2O + GTP -> H+ + Formate + 2-Amino-4-hydroxy-6-(erythro-1,2,3-trihydroxypropyl)dihydropteridine triphosphate in the cytosol. GTP cyclohydrolase I (EC 3.5.4.16), no gene assigned.
- H2O + 2-Amino-4-hydroxy-6-(erythro-1,2,3-trihydroxypropyl)dihydropteridine triphosphate -> H+ + Diphosphate + Dihydroneopterin monophosphate in the cytosol. Dihydroneopterin triphosphate pyrophosphatase (EC 3.6.1.67), no gene assigned.
- H2O + Dihydroneopterin monophosphate -> Phosphate + Dihydroneopterin in the cytosol. Dihydroneopterin monophosphate dephosphorylase (EC 3.6.1, 3.6.1.-), no gene assigned.